NAD metabolism in Escherichia coli 90 2281
Subsystem of AGORA2 Escherichia coli 90 2281, a genome-scale metabolic model of Escherichia coli 90 2281, version 2.01. It holds 20 reactions and 26 genes.

reaction | equation | compartment | EC | gene rule | PMID
L-aspartate oxidase | L-aspartate + H2O + O2 -> Hydrogen peroxide + Ammonium + Oxaloacetate | cytosol | 1.4.3.16 | BC09_RS08445 or WP_001094279.1 | -
L-aspartate oxidase | L-aspartate + Fumarate -> H+ + Iminoaspartate + Succinate | cytosol | 1.4.3.16 | - | -
quinolinate synthase | Dihydroxyacetone phosphate + Iminoaspartate -> 2 H2O + phosphate + quinolinate(2-) | cytosol | 4.1.99.- | 1005402.3.1054.peg | -
Nicotinate-Nucleotide Diphosphorylase (Carboxylating) | 2 H+ + 5-Phospho-alpha-D-ribose 1-diphosphate + quinolinate(2-) -> CO2 + Nicotinate D-ribonucleotide + Diphosphate | cytosol | 2.4.2.19 | 1005402.3.352.peg | -
Nicotinate-Nucleotide Adenylyltransferase | ATP + H+ + Nicotinate D-ribonucleotide -> Deamino-NAD+ + Diphosphate | cytosol | 2.7.7.1, 2.7.7.18 | 1005402.3.945.peg | -
NAD synthase (nh3) | ATP + Deamino-NAD+ + Ammonium -> AMP + H+ + NAD+ + Diphosphate | cytosol | 6.3.1.5, 6.3.5.1 | 1005402.3.2457.peg | -
NAD Synthase (Glutamine-Hydrolysing) | ATP + Deamino-NAD+ + L-glutamine + H2O -> AMP + L-glutamate + H+ + NAD+ + Diphosphate | cytosol | 6.3.5.1 | WP_000970087.1 | -
Nicotinate-nucleotide dimethylbenzimidazole phosphoribosyltransferase | 5,6-Dimethylbenzimidazole + Nicotinate D-ribonucleotide -> N1-(5-Phospho-alpha-D-ribosyl)-5,6-dimethylbenzimidazole + H+ + Nicotinate | cytosol | 2.4.2.21 | BC09_RS11385 or WP_001193830.1 | -
NAPRTase | H+ + Nicotinate + 5-Phospho-alpha-D-ribose 1-diphosphate -> Nicotinate D-ribonucleotide + Diphosphate | cytosol | 2.4.2.11 | WP_001301736.1 or BC09_RS18655 | -
Nicotinate D-Ribonucleotide Phosphohydrolase | H2O + Nicotinate D-ribonucleotide -> Nicotinate D-ribonucleoside + phosphate | cytosol | 3.1.3.-, 3.1.3.5 | BC09_RS21025 | -
nucleotide phosphatase | H+ + Nicotinate + alpha-D-Ribose 1-phosphate <-> Nicotinate D-ribonucleoside + phosphate | cytosol | 2.4.2.1 | BC09_RS23640 or WP_000224877.1 | -
L-aspartate oxidase | L-aspartate + O2 -> Hydrogen peroxide + H+ + Iminoaspartate | cytosol | 1.4.3.16 | 1005402.3.3421.peg | -
NAD Kinase | ATP + NAD+ -> ADP + H+ + NADP+ | cytosol | 2.7.1.23 | BC09_RS08275 | -
NAD kinase (dTTP) | dTTP + NAD+ -> dTDP + H+ + NADP+ | cytosol | 2.7.1.23 | BC09_RS08275 | -
NADP phosphatase | H2O + NADP+ -> NAD+ + phosphate | cytosol | 3.1.3.-, 3.1.3.1, 3.1.3.2 | WP_001302045.1 | -
nicotinamide-nucleotide adenylyltransferase | ATP + H+ + NMN -> NAD+ + Diphosphate | cytosol | 2.7.7.1, 2.7.7.18 | BC09_RS23615 or BC09_RS20315 | -
NMN phosphatase | ADP + H+ + NMN -> ATP + N-Ribosylnicotinamide | cytosol | 3.1.3.2 | BC09_RS23615 or BC09_RS23440 | -
Purine-Nucleoside Phosphorylase | phosphate + N-Ribosylnicotinamide <-> H+ + Nicotinamide + alpha-D-Ribose 1-phosphate | cytosol | 2.4.2.-, 2.4.2.1 | BC09_RS23640 or WP_000224877.1 | -
nicotinamidase | H2O + Nicotinamide -> Nicotinate + Ammonium | cytosol | 3.5.1.19 | BC09_RS12760 | -
NAD(P) transhydrogenase (B-specific) | NAD+ + NADPH <-> NADH + NADP+ | cytosol | 1.6.1.1 | (BC09_RS01510 or WP_001120807.1) or BC09_RS13575 or (BC09_RS13580 or WP_000014036.1) | -